iPC815 (SBRG/bigg_models_data): Inner Membrane (part 2 of 2)
Organism: an organism or community that the file does not name
255 reactions and 126 genes.

137. L-histidine transport via ABC system (periplasm) (HISabcpp), EC 3.6.3.21
   H2O [cytosol] + L-Histidine [periplasm] + ATP [cytosol] → Phosphate [cytosol] + ADP [cytosol] + H+ [cytosol] + L-Histidine [cytosol]
   Genes: (YPO2774) and (YPO2776) and (YPO2777) and (YPO2775)

138. L-homoserineserine efflux via proton symport (HOMt2pp)
   H+ [periplasm] + L-Homoserine [cytosol] → L-Homoserine [periplasm] + H+ [cytosol]
   Genes: YPO3831

139. 3-(3-hydroxyphenyl)propionate transport via proton symport; reversible (periplasm) (HPPPNt2rpp)
   H+ [periplasm] + 3-(3-hydroxy-phenyl)propionate [periplasm] ⇌ H+ [cytosol] + 3-(3-hydroxy-phenyl)propionate [cytosol]

140. Hypoxanthine transport (periplasm) (HYXNtpp)
   Hypoxanthine [periplasm] ⇌ Hypoxanthine [cytosol]

141. L-idonate transport via proton symport; reversible (periplasm) (IDONt2rpp), EC 3.6.3
   L-Idonate [periplasm] + H+ [periplasm] ⇌ L-Idonate [cytosol] + H+ [cytosol]

142. L-isoleucine transport via ABC system (periplasm) (ILEabcpp)
   ATP [cytosol] + H2O [cytosol] + L-Isoleucine [periplasm] → Phosphate [cytosol] + ADP [cytosol] + H+ [cytosol] + L-Isoleucine [cytosol]
   Genes: (YPO3804) and (YPO3805) and (YPO3807) and (YPO3808) and (YPO3806)

143. L-isoleucine reversible transport via proton symport (periplasm) (ILEt2rpp)
   L-Isoleucine [periplasm] + H+ [periplasm] ⇌ H+ [cytosol] + L-Isoleucine [cytosol]
   Genes: YPO3202

144. Indole transport via proton symport; irreversible (periplasm) (INDOLEt2pp)
   H+ [cytosol] + Indole [cytosol] → H+ [periplasm] + Indole [periplasm]
   Genes: YPO3132

145. isethionate transport via ABC system (periplasm) (ISETACabcpp)
   Isethionic acid [periplasm] + H2O [cytosol] + ATP [cytosol] → Isethionic acid [cytosol] + Phosphate [cytosol] + ADP [cytosol] + H+ [cytosol]
   Genes: (YPO3624) and (YPO3627) and (YPO3626)

146. Lactose transport via proton symport (periplasm) (LCTStpp)
   H+ [periplasm] + Lactose [periplasm] ⇌ H+ [cytosol] + Lactose [cytosol]

147. L-leucine transport via ABC system (periplasm) (LEUabcpp)
   H2O [cytosol] + ATP [cytosol] + L-Leucine [periplasm] → L-Leucine [cytosol] + Phosphate [cytosol] + ADP [cytosol] + H+ [cytosol]
   Genes: ((YPO3804) and (YPO3805) and (YPO3807) and (YPO3806)) or ((YPO3804) and (YPO3805) and (YPO3807) and (YPO3808) and (YPO3806))

148. L-leucine reversible transport via proton symport (periplasm) (LEUt2rpp)
   H+ [periplasm] + L-Leucine [periplasm] ⇌ H+ [cytosol] + L-Leucine [cytosol]
   Genes: YPO3202

149. L-Lyxose transport via proton symport (periplasm) (LYXt2pp)
   H+ [periplasm] + L-Lyxose [periplasm] → L-Lyxose [cytosol] + H+ [cytosol]
   Genes: YPO0334

150. D-Malate transport via proton symport (2 H) (periplasm) (MALDt2_2pp)
   2 H+ [periplasm] + D-Malate [periplasm] → D-Malate [cytosol] + 2 H+ [cytosol]
   Genes: YPO3992

151. Malate transport via proton symport (2 H) (periplasm) (MALt2_2pp)
   2 H+ [periplasm] + L-Malate [periplasm] → L-Malate [cytosol] + 2 H+ [cytosol]
   Genes: YPO3992

152. Malate transport via proton symport (3 H) (periplasm) (MALt2_3pp)
   3 H+ [periplasm] + L-Malate [periplasm] → L-Malate [cytosol] + 3 H+ [cytosol]
   Genes: YPO0347

153. maltose transport via ABC system (periplasm) (MALTabcpp), EC 3.6.3.19
   ATP [cytosol] + H2O [cytosol] + Maltose [periplasm] → Phosphate [cytosol] + Maltose [cytosol] + H+ [cytosol] + ADP [cytosol]
   Genes: (YPO3714) and (YPO3715) and (YPO3716) and (YPO3712)

154. maltohexaose transport via ABC system (periplasm) (MALTHXabcpp)
   H2O [cytosol] + Maltohexaose [periplasm] + ATP [cytosol] → Phosphate [cytosol] + ADP [cytosol] + H+ [cytosol] + Maltohexaose [cytosol]
   Genes: (YPO3714) and (YPO3715) and (YPO3716) and (YPO3712)

155. maltopentaose transport via ABC system (periplasm) (MALTPTabcpp)
   H2O [cytosol] + Maltopentaose [periplasm] + ATP [cytosol] → Phosphate [cytosol] + ADP [cytosol] + Maltopentaose [cytosol] + H+ [cytosol]
   Genes: (YPO3714) and (YPO3715) and (YPO3716) and (YPO3712)

156. maltose transport via PEP:Pyr PTS (periplasm) (MALTptspp)
   Phosphoenolpyruvate [cytosol] + Maltose [periplasm] → pyruvate [cytosol] + Maltose 6-phosphate [cytosol]
   Genes: (YPO2995) and (YPO2993)

157. Maltotriose transport via ABC system (periplasm) (MALTTRabcpp), EC 3.6.3
   H2O [cytosol] + Maltotriose [periplasm] + ATP [cytosol] → Phosphate [cytosol] + ADP [cytosol] + H+ [cytosol] + Maltotriose [cytosol]
   Genes: (YPO3714) and (YPO3715) and (YPO3716) and (YPO3712)

158. maltotetraose transport via ABC system (periplasm) (MALTTTRabcpp), EC 3.6.3
   Maltotetraose [periplasm] + H2O [cytosol] + ATP [cytosol] → Phosphate [cytosol] + ADP [cytosol] + H+ [cytosol] + Maltotetraose [cytosol]
   Genes: (YPO3714) and (YPO3715) and (YPO3716) and (YPO3712)

159. Mannose-6-phosphate transport via phosphate antiport (periplasm) (MAN6Pt6_2pp)
   2 Phosphate [cytosol] + D-Mannose 6-phosphate [periplasm] → D-Mannose 6-phosphate [cytosol] + 2 Phosphate [periplasm]

160. 2-O-alpha-mannosyl-D-glycerate transport via PEP:Pyr PTS (periplasm) (MANGLYCptspp)
   Phosphoenolpyruvate [cytosol] + 2(alpha-D-Mannosyl)-D-glycerate [periplasm] → pyruvate [cytosol] + 2(alpha-D-Mannosyl-6-phosphate)-D-glycerate [cytosol]

161. D-mannose transport via PEP:Pyr PTS (periplasm) (MANptspp)
   D-Mannose [periplasm] + Phosphoenolpyruvate [cytosol] → pyruvate [cytosol] + D-Mannose 6-phosphate [cytosol]
   Genes: (YPO1758) and (YPO1757) and (YPO1756) and (YPO2993)

162. melibiose transport in via symport (periplasm) (MELIBt2pp)
   Melibiose [periplasm] + H+ [periplasm] → Melibiose [cytosol] + H+ [cytosol]
   Genes: YPO0995

163. L-methionine transport via ABC system (periplasm) (METabcpp)
   H2O [cytosol] + L-Methionine [periplasm] + ATP [cytosol] → Phosphate [cytosol] + ADP [cytosol] + H+ [cytosol] + L-Methionine [cytosol]
   Genes: (YPO1072) and (YPO1073)

164. D-methionine transport via ABC system (periplasm) (METDabcpp)
   D-Methionine [periplasm] + H2O [cytosol] + ATP [cytosol] → Phosphate [cytosol] + ADP [cytosol] + H+ [cytosol] + D-Methionine [cytosol]
   Genes: (YPO1072) and (YPO1073)

165. L-methionine S-oxide transport via ABC system (periplasm) (METSOX1abcpp)
   H2O [cytosol] + L-Methionine Sulfoxide [periplasm] + ATP [cytosol] → Phosphate [cytosol] + L-Methionine Sulfoxide [cytosol] + ADP [cytosol] + H+ [cytosol]

166. L-methionine R-oxide transport via ABC system (periplasm) (METSOX2abcpp)
   L-methionine-R-sulfoxide [periplasm] + H2O [cytosol] + ATP [cytosol] → Phosphate [cytosol] + ADP [cytosol] + H+ [cytosol] + L-methionine-R-sulfoxide [cytosol]

167. S-methylmethionine permease (periplasm) (MMETt2pp)
   H+ [periplasm] + S-Methyl-L-methionine [periplasm] → H+ [cytosol] + S-Methyl-L-methionine [cytosol]

168. mannitol transport via PEP:Pyr PTS (periplasm) (MNLptspp)
   Phosphoenolpyruvate [cytosol] + D-Mannitol [periplasm] → D-Mannitol 1-phosphate [cytosol] + pyruvate [cytosol]
   Genes: (YPO4068) and (YPO2993)

169. manganese (Mn+2) transport in via proton symport (periplasm) (MNt2pp)
   H+ [periplasm] + Mn2+ [periplasm] → H+ [cytosol] + Mn2+ [cytosol]
   Genes: YPO2982

170. methanesulfonate transport via ABC system (periplasm) (MSO3abcpp)
   H2O [cytosol] + methanesulfonate [periplasm] + ATP [cytosol] → Phosphate [cytosol] + methanesulfonate [cytosol] + H+ [cytosol] + ADP [cytosol]
   Genes: (YPO3624) and (YPO3627) and (YPO3626)

171. NMN permease (periplasm) (NMNPtpp)
   NMN [periplasm] → NMN [cytosol]
   Genes: YPO1128

172. Orotate transport via proton symport (2 H) (periplasm) (OROTt2_2pp)
   2 H+ [periplasm] + Orotate [periplasm] → 2 H+ [cytosol] + Orotate [cytosol]
   Genes: YPO3992

173. phosphatidate transport via ABC system (n-C12:0; periplasm) (PA120abcpp)
   H2O [cytosol] + 1;2-didodecanoyl-sn-glycerol 3-phosphate [cytosol] + ATP [cytosol] → Phosphate [cytosol] + ADP [cytosol] + H+ [cytosol] + 1;2-didodecanoyl-sn-glycerol 3-phosphate [periplasm]
   Genes: YPO1395

174. phosphatidate transport via ABC system (n-C14:0; periplasm) (PA140abcpp)
   H2O [cytosol] + ATP [cytosol] + 1;2-ditetradecanoyl-sn-glycerol 3-phosphate [cytosol] → Phosphate [cytosol] + ADP [cytosol] + H+ [cytosol] + 1;2-ditetradecanoyl-sn-glycerol 3-phosphate [periplasm]
   Genes: YPO1395

175. phosphatidate transport via ABC system (n-C14:1; periplasm) (PA141abcpp)
   1;2-ditetradec-7-enoyl-sn-glycerol 3-phosphate [cytosol] + H2O [cytosol] + ATP [cytosol] → Phosphate [cytosol] + ADP [cytosol] + H+ [cytosol] + 1;2-ditetradec-7-enoyl-sn-glycerol 3-phosphate [periplasm]
   Genes: YPO1395

176. phosphatidate transport via ABC system (n-C16:0; periplasm) (PA160abcpp)
   1;2-dihexadecanoyl-sn-glycerol 3-phosphate [cytosol] + H2O [cytosol] + ATP [cytosol] → Phosphate [cytosol] + ADP [cytosol] + H+ [cytosol] + 1;2-dihexadecanoyl-sn-glycerol 3-phosphate [periplasm]
   Genes: YPO1395

177. phosphatidate transport via ABC system (n-C16:1; periplasm) (PA161abcpp)
   1;2-dihexadec-9-enoyl-sn-glycerol 3-phosphate [cytosol] + H2O [cytosol] + ATP [cytosol] → 1;2-dihexadec-9-enoyl-sn-glycerol 3-phosphate [periplasm] + Phosphate [cytosol] + ADP [cytosol] + H+ [cytosol]
   Genes: YPO1395

178. phosphatidate transport via ABC system (n-C18:0; periplasm) (PA180abcpp)
   1;2-dioctadecanoyl-sn-glycerol 3-phosphate [cytosol] + H2O [cytosol] + ATP [cytosol] → Phosphate [cytosol] + ADP [cytosol] + H+ [cytosol] + 1;2-dioctadecanoyl-sn-glycerol 3-phosphate [periplasm]
   Genes: YPO1395

179. phosphatidate transport via ABC system (n-C18:1; periplasm) (PA181abcpp)
   1;2-dioctadec-11-enoyl-sn-glycerol 3-phosphate [cytosol] + H2O [cytosol] + ATP [cytosol] → Phosphate [cytosol] + 1;2-dioctadec-11-enoyl-sn-glycerol 3-phosphate [periplasm] + H+ [cytosol] + ADP [cytosol]
   Genes: YPO1395

180. phenylacetaldehyde reversible transport via proton symport (periplasm) (PACALDt2rpp)
   H+ [periplasm] + Phenylacetaldehyde [periplasm] ⇌ Phenylacetaldehyde [cytosol] + H+ [cytosol]

181. phosphatidylethanolamine transport via ABC system (n-C12:0; periplasm) (PE120abcpp)
   H2O [cytosol] + phosphatidylethanolamine (didodecanoyl; n-C12:0) [cytosol] + ATP [cytosol] → Phosphate [cytosol] + ADP [cytosol] + H+ [cytosol] + phosphatidylethanolamine (didodecanoyl; n-C12:0) [periplasm]
   Genes: YPO1395

182. phosphatidylethanolamine transport via ABC system (n-C14:0; periplasm) (PE140abcpp)
   H2O [cytosol] + phosphatidylethanolamine (ditetradecanoyl; n-C14:0) [cytosol] + ATP [cytosol] → Phosphate [cytosol] + ADP [cytosol] + H+ [cytosol] + phosphatidylethanolamine (ditetradecanoyl; n-C14:0) [periplasm]
   Genes: YPO1395

183. phosphatidylethanolamine transport via ABC system (n-C14:1; periplasm) (PE141abcpp)
   ATP [cytosol] + H2O [cytosol] + phosphatidylethanolamine (ditetradec-7-enoyl; n-C14:1) [cytosol] → Phosphate [cytosol] + ADP [cytosol] + phosphatidylethanolamine (ditetradec-7-enoyl; n-C14:1) [periplasm] + H+ [cytosol]
   Genes: YPO1395

184. phosphatidylethanolamine transport via ABC system (n-C16:0; periplasm) (PE160abcpp)
   H2O [cytosol] + phosphatidylethanolamine (dihexadecanoyl; n-C16:0) [cytosol] + ATP [cytosol] → phosphatidylethanolamine (dihexadecanoyl; n-C16:0) [periplasm] + Phosphate [cytosol] + ADP [cytosol] + H+ [cytosol]
   Genes: YPO1395

185. phosphatidylethanolamine transport via ABC system (n-C16:1; periplasm) (PE161abcpp)
   H2O [cytosol] + phosphatidylethanolamine (dihexadec-9enoyl; n-C16:1) [cytosol] + ATP [cytosol] → Phosphate [cytosol] + ADP [cytosol] + H+ [cytosol] + phosphatidylethanolamine (dihexadec-9enoyl; n-C16:1) [periplasm]
   Genes: YPO1395

186. phosphatidylethanolamine transport via ABC system (n-C18:0; periplasm) (PE180abcpp)
   H2O [cytosol] + phosphatidylethanolamine (dioctadecanoyl; n-C18:0) [cytosol] + ATP [cytosol] → Phosphate [cytosol] + ADP [cytosol] + H+ [cytosol] + phosphatidylethanolamine (dioctadecanoyl; n-C18:0) [periplasm]
   Genes: YPO1395

187. phosphatidylethanolamine transport via ABC system (n-C18:1; periplasm) (PE181abcpp)
   H2O [cytosol] + ATP [cytosol] + phosphatidylethanolamine (dioctadec-11-enoyl; n-C18:1) [cytosol] → Phosphate [cytosol] + ADP [cytosol] + H+ [cytosol] + phosphatidylethanolamine (dioctadec-11-enoyl; n-C18:1) [periplasm]
   Genes: YPO1395

188. phosphatidylglycerol transport via ABC system (n-C12:0; periplasm) (PG120abcpp)
   Phosphatidylglycerol (didodecanoyl; n-C12:0) [cytosol] + H2O [cytosol] + ATP [cytosol] → Phosphate [cytosol] + ADP [cytosol] + H+ [cytosol] + Phosphatidylglycerol (didodecanoyl; n-C12:0) [periplasm]
   Genes: YPO1395

189. phosphatidylglycerol transport via ABC system (n-C14:0; periplasm) (PG140abcpp)
   H2O [cytosol] + ATP [cytosol] + Phosphatidylglycerol (ditetradecanoyl; n-C14:0) [cytosol] → Phosphate [cytosol] + Phosphatidylglycerol (ditetradecanoyl; n-C14:0) [periplasm] + H+ [cytosol] + ADP [cytosol]
   Genes: YPO1395

190. phosphatidylglycerol transport via ABC system (n-C14:1; periplasm) (PG141abcpp)
   H2O [cytosol] + Phosphatidylglycerol (ditetradec-7-enoyl; n-C14:1) [cytosol] + ATP [cytosol] → Phosphate [cytosol] + Phosphatidylglycerol (ditetradec-7-enoyl; n-C14:1) [periplasm] + ADP [cytosol] + H+ [cytosol]
   Genes: YPO1395

191. phosphatidylglycerol transport via ABC system (n-C16:0; periplasm) (PG160abcpp)
   Phosphatidylglycerol (dihexadecanoyl; n-C16:0) [cytosol] + H2O [cytosol] + ATP [cytosol] → Phosphate [cytosol] + Phosphatidylglycerol (dihexadecanoyl; n-C16:0) [periplasm] + H+ [cytosol] + ADP [cytosol]
   Genes: YPO1395

192. phosphatidylglycerol transport via ABC system (n-C16:1; periplasm) (PG161abcpp)
   Phosphatidylglycerol (dihexadec-9-enoyl; n-C16:1) [cytosol] + H2O [cytosol] + ATP [cytosol] → Phosphate [cytosol] + ADP [cytosol] + H+ [cytosol] + Phosphatidylglycerol (dihexadec-9-enoyl; n-C16:1) [periplasm]
   Genes: YPO1395

193. phosphatidylglycerol transport via ABC system (n-C18:0; periplasm) (PG180abcpp)
   H2O [cytosol] + Phosphatidylglycerol (dioctadecanoyl; n-C18:0) [cytosol] + ATP [cytosol] → Phosphatidylglycerol (dioctadecanoyl; n-C18:0) [periplasm] + Phosphate [cytosol] + ADP [cytosol] + H+ [cytosol]
   Genes: YPO1395

194. phosphatidylglycerol transport via ABC system (n-C18:1; periplasm) (PG181abcpp)
   H2O [cytosol] + Phosphatidylglycerol (dioctadec-11-enoyl; n-C18:1) [cytosol] + ATP [cytosol] → Phosphate [cytosol] + ADP [cytosol] + H+ [cytosol] + Phosphatidylglycerol (dioctadec-11-enoyl; n-C18:1) [periplasm]
   Genes: YPO1395

195. phosphatidylglycerophosphate transport via ABC system (n-C12:0; periplasm) (PGP120abcpp)
   H2O [cytosol] + Phosphatidylglycerophosphate (didodecanoyl; n-C12:0) [cytosol] + ATP [cytosol] → Phosphate [cytosol] + ADP [cytosol] + H+ [cytosol] + Phosphatidylglycerophosphate (didodecanoyl; n-C12:0) [periplasm]
   Genes: YPO1395

196. phosphatidylglycerophosphate transport via ABC system (n-C14:0; periplasm) (PGP140abcpp)
   H2O [cytosol] + ATP [cytosol] + Phosphatidylglycerophosphate (ditetradecanoyl; n-C14:0) [cytosol] → Phosphate [cytosol] + Phosphatidylglycerophosphate (ditetradecanoyl; n-C14:0) [periplasm] + H+ [cytosol] + ADP [cytosol]
   Genes: YPO1395

197. phosphatidylglycerophosphate transport via ABC system (n-C14:1; periplasm) (PGP141abcpp)
   H2O [cytosol] + Phosphatidylglycerophosphate (ditetradec-7-enoyl; n-C14:1) [cytosol] + ATP [cytosol] → Phosphate [cytosol] + ADP [cytosol] + H+ [cytosol] + Phosphatidylglycerophosphate (ditetradec-7-enoyl; n-C14:1) [periplasm]
   Genes: YPO1395

198. phosphatidylglycerophosphate transport via ABC system (n-C16:0; periplasm) (PGP160abcpp)
   H2O [cytosol] + Phosphatidylglycerophosphate (dihexadecanoyl; n-C16:0) [cytosol] + ATP [cytosol] → Phosphate [cytosol] + ADP [cytosol] + H+ [cytosol] + Phosphatidylglycerophosphate (dihexadecanoyl; n-C16:0) [periplasm]
   Genes: YPO1395

199. phosphatidylglycerophosphate transport via ABC system (n-C16:1; periplasm) (PGP161abcpp)
   Phosphatidylglycerophosphate (dihexadec-9-enoyl; n-C16:1) [cytosol] + ATP [cytosol] + H2O [cytosol] → Phosphate [cytosol] + ADP [cytosol] + H+ [cytosol] + Phosphatidylglycerophosphate (dihexadec-9-enoyl; n-C16:1) [periplasm]
   Genes: YPO1395

200. phosphatidylglycerophosphate transport via ABC system (n-C18:0; periplasm) (PGP180abcpp)
   Phosphatidylglycerophosphate (dioctadecanoyl; n-C18:0) [cytosol] + H2O [cytosol] + ATP [cytosol] → Phosphatidylglycerophosphate (dioctadecanoyl; n-C18:0) [periplasm] + H+ [cytosol] + ADP [cytosol] + Phosphate [cytosol]
   Genes: YPO1395

201. phosphatidylglycerophosphate transport via ABC system (n-C18:1; periplasm) (PGP181abcpp)
   H2O [cytosol] + Phosphatidylglycerophosphate (dioctadec-11-enoyl; n-C18:1) [cytosol] + ATP [cytosol] → Phosphate [cytosol] + ADP [cytosol] + Phosphatidylglycerophosphate (dioctadec-11-enoyl; n-C18:1) [periplasm] + H+ [cytosol]
   Genes: YPO1395

202. protoheme transport via ABC system (periplasm) (PHEMEabcpp), EC 3.6.3.41
   Protoheme [cytosol] + H2O [cytosol] + ATP [cytosol] → Phosphate [cytosol] + ADP [cytosol] + H+ [cytosol] + Protoheme [periplasm]
   Genes: (YPO2734) and (YPO2735) and (YPO2736)

203. L-phenylalanine reversible transport via proton symport (periplasm) (PHEt2rpp)
   L-Phenylalanine [periplasm] + H+ [periplasm] ⇌ H+ [cytosol] + L-Phenylalanine [cytosol]

204. Pantothenate sodium symporter (periplasm) (PNTOt4pp)
   (R)-Pantothenate [periplasm] + Sodium [periplasm] → (R)-Pantothenate [cytosol] + Sodium [cytosol]
   Genes: YPO3657

205. propanal transport via channel (periplasm) (PPALtpp)
   Propanal [cytosol] ⇌ Propanal [periplasm]

206. Na+/Propionate symporter (periplasm) (PPAt4pp)
   Propionate (n-C3:0) [periplasm] + Sodium [periplasm] → Propionate (n-C3:0) [cytosol] + Sodium [cytosol]

207. 3-phenylpropionate transport via proton symport; reversible (periplasm) (PPPNt2rpp)
   H+ [periplasm] + Phenylpropanoate [periplasm] ⇌ Phenylpropanoate [cytosol] + H+ [cytosol]
   Genes: YPO2904

208. L-proline transport via ABC system (periplasm) (PROabcpp)
   H2O [cytosol] + L-Proline [periplasm] + ATP [cytosol] → L-Proline [cytosol] + ADP [cytosol] + H+ [cytosol] + Phosphate [cytosol]
   Genes: (YPO2647) and (YPO2646) and (YPO2645)

209. L-proline reversible transport via proton symport (periplasm) (PROt2rpp)
   H+ [periplasm] + L-Proline [periplasm] ⇌ H+ [cytosol] + L-Proline [cytosol]
   Genes: YPO0465

210. L-Prolinylglycine (Pro-Gly) transport via ABC system (periplasm) (PROGLYabcpp)
   H2O [cytosol] + L-Prolinylglycine [periplasm] + ATP [cytosol] → Phosphate [cytosol] + L-Prolinylglycine [cytosol] + H+ [cytosol] + ADP [cytosol]
   Genes: (YPO4003) and (YPO4002) and (YPO4001) and (YPO4000) and (YPO3999)

211. psicoselysine transport via proton symport (periplasm) (PSCLYSt2pp)
   H+ [periplasm] + psicoselysine [periplasm] → H+ [cytosol] + psicoselysine [cytosol]

212. putrescine transport via ABC system (periplasm) (PTRCabcpp), EC 3.6.3.31
   H2O [cytosol] + Putrescine [periplasm] + ATP [cytosol] → Phosphate [cytosol] + ADP [cytosol] + H+ [cytosol] + Putrescine [cytosol]
   Genes: ((YPO1331) and (YPO1332) and (YPO1333) and (YPO1334)) or (YPO2846)

213. D-ribose transport via ABC system (periplasm) (RIBabcpp), EC 3.6.3.17
   ATP [cytosol] + D-Ribose [periplasm] + H2O [cytosol] → Phosphate [cytosol] + ADP [cytosol] + H+ [cytosol] + D-Ribose [cytosol]
   Genes: ((YPO3906) and (YPO3908) and (YPO3907)) or ((YPO3964) and (YPO3318) and (YPO2499) and (YPO0007)) or (YPO0958)

214. L-rhamnose transport via proton symport (periplasm) (RMNtpp)
   H+ [periplasm] + L-Rhamnose [periplasm] → H+ [cytosol] + L-Rhamnose [cytosol]
   Genes: YPO0334

215. D-sorbitol transport via PEP:Pyr PTS (periplasm) (SBTptspp)
   Phosphoenolpyruvate [cytosol] + D-Sorbitol [periplasm] → D-Sorbitol 6-phosphate [cytosol] + pyruvate [cytosol]

216. L-serine reversible transport via proton symport (periplasm) (SERt2rpp)
   H+ [periplasm] + L-Serine [periplasm] ⇌ H+ [cytosol] + L-Serine [cytosol]
   Genes: YPO1321

217. L-serine via sodium symport (periplasm) (SERt4pp)
   L-Serine [periplasm] + Sodium [periplasm] → Sodium [cytosol] + L-Serine [cytosol]
   Genes: YPO0584

218. shikimate transport in via proton symport (periplasm) (SKMt2pp)
   H+ [periplasm] + Shikimate [periplasm] → H+ [cytosol] + Shikimate [cytosol]

219. sucrose transport via PEP:Pyr  (periplasm) (SUCptspp)
   Phosphoenolpyruvate → pyruvate + Sucrose 6-phosphate  (cytosol)

220. sulfoacetate transport via ABC system (periplasm) (SULFACabcpp)
   H2O [cytosol] + sulfoacetate [periplasm] + ATP [cytosol] → Phosphate [cytosol] + ADP [cytosol] + H+ [cytosol] + sulfoacetate [cytosol]
   Genes: (YPO3624) and (YPO3627) and (YPO3626)

221. taurine transport via ABC system (periplasm) (TAURabcpp), EC 3.6.3.36
   H2O [cytosol] + Taurine [periplasm] + ATP [cytosol] → Phosphate [cytosol] + ADP [cytosol] + H+ [cytosol] + Taurine [cytosol]

222. thiol:disulfide reductase (DsbC) (TDSR1)
   fused thiol:disulfide interchange protein (reduced) [cytosol] + protein disulfide isomerase II (oxidized) [periplasm] → fused thiol:disulfide interchange protein (oxidized) [cytosol] + protein disulfide isomerase II (reduced) [periplasm]
   Genes: (YPO0891) and (YPO0345)

223. thiol:disulfide reductase (DsbG) (TDSR2)
   periplasmic disulfide isomerase/thiol-disulphide oxidase (oxidized) [periplasm] + fused thiol:disulfide interchange protein (reduced) [cytosol] → fused thiol:disulfide interchange protein (oxidized) [cytosol] + periplasmic disulfide isomerase/thiol-disulphide oxidase (reduced) [periplasm]
   Genes: (YPO0891) and (YPO0345)

224. thiamine transport via ABC system (periplasm) (THMabcpp)
   ATP [cytosol] + H2O [cytosol] + Thiamin [periplasm] → Phosphate [cytosol] + ADP [cytosol] + H+ [cytosol] + Thiamin [cytosol]
   Genes: (YPO0522) and (YPO0521) and (YPO0520)

225. thymidine transport in via proton symport (periplasm) (THMDt2pp)
   H+ [periplasm] + Thymidine [periplasm] → H+ [cytosol] + Thymidine [cytosol]
   Genes: YPO2983

226. thymine transport out via proton antiport (periplasm) (THYMt3pp)
   H+ [periplasm] + Thymine [cytosol] → Thymine [periplasm] + H+ [cytosol]

227. trehalose transport via PEP:Pyr PTS (periplasm) (TREptspp), EC 2.7.1.69
   Phosphoenolpyruvate [cytosol] + Trehalose [periplasm] → pyruvate [cytosol] + alpha;alpha-Trehalose 6-phosphate [cytosol]
   Genes: (YPO2995) and (YPO2993) and (YPO3697)

228. L-tryptophan reversible transport via proton symport (periplasm) (TRPt2rpp)
   H+ [periplasm] + L-Tryptophan [periplasm] ⇌ H+ [cytosol] + L-Tryptophan [cytosol]
   Genes: YPO1285

229. L-tyrosine reversible transport via proton symport (periplasm) (TYRt2rpp)
   H+ [periplasm] + L-Tyrosine [periplasm] ⇌ L-Tyrosine [cytosol] + H+ [cytosol]
   Genes: YPO1209

230. uracil transport in via proton symport (periplasm) (URAt2pp)
   H+ [periplasm] + Uracil [periplasm] → H+ [cytosol] + Uracil [cytosol]

231. uracil transport in via proton symport; reversible (periplasm) (URAt2rpp)
   H+ [periplasm] + Uracil [periplasm] ⇌ Uracil [cytosol] + H+ [cytosol]

232. uridine transport in via proton symport (periplasm) (URIt2pp)
   H+ [periplasm] + Uridine [periplasm] → H+ [cytosol] + Uridine [cytosol]
   Genes: YPO2983

233. uridine transport in via proton symport; reversible (periplasm) (URIt2rpp)
   Uridine [periplasm] + H+ [periplasm] ⇌ Uridine [cytosol] + H+ [cytosol]

234. L-valine transport via ABC system (periplasm) (VALabcpp)
   H2O [cytosol] + L-Valine [periplasm] + ATP [cytosol] → Phosphate [cytosol] + ADP [cytosol] + H+ [cytosol] + L-Valine [cytosol]
   Genes: (YPO3804) and (YPO3805) and (YPO3807) and (YPO3808) and (YPO3806)

235. L-valine reversible transport via proton symport (periplasm) (VALt2rpp)
   H+ [periplasm] + L-Valine [periplasm] ⇌ L-Valine [cytosol] + H+ [cytosol]
   Genes: YPO3202

236. xanthine reversible transport (periplasm) (XANtpp)
   Xanthine [periplasm] ⇌ Xanthine [cytosol]

237. Xanthosine transport via proton symport (periplasm) (XTSNt2rpp)
   H+ [periplasm] + Xanthosine [periplasm] ⇌ H+ [cytosol] + Xanthosine [cytosol]

238. D-xylose transport via ABC system (periplasm) (XYLabcpp)
   H2O [cytosol] + ATP [cytosol] + D-Xylose [periplasm] → Phosphate [cytosol] + ADP [cytosol] + H+ [cytosol] + D-Xylose [cytosol]
   Genes: (YPO4037) and (YPO4036) and (YPO4035)

239. L-xylulose transport in via proton symport (periplasm) (XYLUt2pp)
   H+ [periplasm] + L-Xylulose [periplasm] → L-Xylulose [cytosol] + H+ [cytosol]

240. L-lactate reversible transport via proton symport (periplasm) (L__LACt2rpp)
   H+ [periplasm] + L-Lactate [periplasm] ⇌ H+ [cytosol] + L-Lactate [cytosol]

241. L-arginine transport via ABC system (periplasm) (ARGabcpp), EC 3.6.3.21
   H2O [cytosol] + L-arginine [periplasm] + ATP [cytosol] → Phosphate [cytosol] + ADP [cytosol] + L-arginine [cytosol] + H+ [cytosol]
   Genes: ((YPO2776) and (YPO2777) and (YPO2775)) or ((YPO1351) and (YPO1349) and (YPO1352) and (YPO1350))

242. Arginine/agmatine antiport (periplasm) (ARGAGMt7pp)
   agmatine [cytosol] + L-arginine [periplasm] ⇌ agmatine [periplasm] + L-arginine [cytosol]
   Genes: YPO1200

243. arginine/ornithine antiporter (periplasm) (ARGORNt7pp)
   Ornithine [cytosol] + L-arginine [periplasm] ⇌ L-arginine [cytosol] + Ornithine [periplasm]
   Genes: YPO2306

244. L-arginine transport out via proton antiport (cytoplasm to periplasm) (ARGt3pp)
   H+ [periplasm] + L-arginine [cytosol] → L-arginine [periplasm] + H+ [cytosol]
   Genes: YPO0918

245. ornithine transport via ABC system (periplasm) (ORNabcpp), EC 3.6.3.21
   H2O [cytosol] + Ornithine [periplasm] + ATP [cytosol] → Phosphate [cytosol] + ADP [cytosol] + H+ [cytosol] + Ornithine [cytosol]
   Genes: (YPO2776) and (YPO2777) and (YPO2775)

246. L-cysteine export via ABC system (cytoplasm to periplasm) (CYSabc2pp), EC 3.6.3.21
   H2O [cytosol] + L-Cysteine [cytosol] + ATP [cytosol] → L-Cysteine [periplasm] + ADP [cytosol] + H+ [cytosol] + Phosphate [cytosol]

247. L-cysteine uptake via ABC system (periplasm) (CYSabcpp), EC 3.6.3.21
   H2O [cytosol] + ATP [cytosol] + L-Cysteine [periplasm] → Phosphate [cytosol] + ADP [cytosol] + H+ [cytosol] + L-Cysteine [cytosol]

248. L-cysteine export via facilitated transport (CYStpp)
   L-Cysteine [cytosol] → L-Cysteine [periplasm]
   Genes: YPO0181

249. formate transport via proton symport (uptake only; periplasm) (FORt2pp)
   H+ [periplasm] + Formate [periplasm] → H+ [cytosol] + Formate [cytosol]
   Genes: YPO1384

250. formate transport via diffusion (cytoplasm to periplasm) (FORtppi)
   Formate [cytosol] → Formate [periplasm]
   Genes: YPO1384

251. L-lysine transport via ABC system (periplasm) (LYSabcpp), EC 3.6.3.21
   L-Lysine [periplasm] + H2O [cytosol] + ATP [cytosol] → ADP [cytosol] + H+ [cytosol] + Phosphate [cytosol] + L-Lysine [cytosol]
   Genes: (YPO2776) and (YPO2777) and (YPO2775)

252. L-lysine transport out via proton antiport (cytoplasm to periplasm) (LYSt3pp)
   H+ [periplasm] + L-Lysine [cytosol] → L-Lysine [periplasm] + H+ [cytosol]
   Genes: YPO0918

253. L-threonine transport via ABC system (periplasm) (THRabcpp)
   H2O [cytosol] + L-Threonine [periplasm] + ATP [cytosol] → Phosphate [cytosol] + ADP [cytosol] + H+ [cytosol] + L-Threonine [cytosol]
   Genes: (YPO3804) and (YPO3805) and (YPO3807) and (YPO3808) and (YPO3806)

254. L-threonine efflux transport via proton antiport (periplasm) (THRt2pp)
   H+ [periplasm] + L-Threonine [cytosol] → L-Threonine [periplasm] + H+ [cytosol]
   Genes: YPO3832

255. L-threonine  via sodium symport (periplasm) (THRt4pp)
   Sodium [periplasm] + L-Threonine [periplasm] → L-Threonine [cytosol] + Sodium [cytosol]
   Genes: YPO0584